Purine and Pyrimidine Biosynthesis in an organism or community that the file does not name
Subsystem of bin_151 (msysbio/microbetag), a genome-scale metabolic model of an organism or community that the file does not name. It holds 27 reactions and 33 genes.
The model file names no subsystems; reactions are grouped by the subsystem or pathway that their identifiers have in BiGG, VMH, KEGG or MetaCyc, so a group may be only a fragment of its pathway.

1. Adenylosuccinate synthase (ADSS), EC 6.3.4.4
   L-Aspartate + GTP + IMP -> N6-(1,2-Dicarboxyethyl)-AMP + GDP + 2 H+ + Phosphate  (cytosol)
   Genes: c_000000398281_1

2. Adenylsuccinate lyase (ADSL1r), EC 4.3.2.2
   N6-(1,2-Dicarboxyethyl)-AMP <-> AMP + Fumarate  (cytosol)
   Genes: c_000000262104_3 or c_000000278526_3

3. Adenylosuccinate lyase (ADSL2r), EC 4.3.2.2
   (S)-2-[5-Amino-1-(5-phospho-D-ribosyl)imidazole-4-carboxamido]succinate <-> 5-Amino-1-(5-Phospho-D-ribosyl)imidazole-4-carboxamide + Fumarate  (cytosol)
   Genes: c_000000262104_3 or c_000000278526_3

4. Phosphoribosylaminoimidazolecarboxamide formyltransferase (AICART), EC 2.1.2.3
   10-Formyltetrahydrofolate + 5-Amino-1-(5-Phospho-D-ribosyl)imidazole-4-carboxamide <-> 5-Formamido-1-(5-phospho-D-ribosyl)imidazole-4-carboxamide + 5,6,7,8-Tetrahydrofolate  (cytosol)
   Genes: c_000000261226_2

5. IMP cyclohydrolase (IMPC), EC 2.1.2.3, 3.5.4.10
   H2O + IMP <-> 5-Formamido-1-(5-phospho-D-ribosyl)imidazole-4-carboxamide  (cytosol)
   Genes: c_000000261226_2

6. Phosphoribosylglycinamide formyltransferase (GARFT), EC 2.1.2.2
   10-Formyltetrahydrofolate + N1-(5-Phospho-D-ribosyl)glycinamide <-> N2-Formyl-N1-(5-phospho-D-ribosyl)glycinamide + H+ + 5,6,7,8-Tetrahydrofolate  (cytosol)
   Genes: c_000000261226_3

7. Phosphoribosylformylglycinamidine synthase (PRFGS), EC 6.3.5.3
   ATP + N2-Formyl-N1-(5-phospho-D-ribosyl)glycinamide + L-Glutamine + H2O -> ADP + 2-(Formamido)-N1-(5-phospho-D-ribosyl)acetamidine + L-Glutamate + 2 H+ + Phosphate  (cytosol)
   Genes: c_000001083719_1

8. Phosphoribosylaminoimidazole synthase (PRAIS), EC 6.3.3.1
   ATP + 2-(Formamido)-N1-(5-phospho-D-ribosyl)acetamidine -> ADP + 5-amino-1-(5-phospho-D-ribosyl)imidazole + H+ + Phosphate  (cytosol)
   Genes: c_000000261226_4

9. Phosphoribosylaminoimidazole carboxylase (AIRC2), EC 6.3.4.18
   5-amino-1-(5-phospho-D-ribosyl)imidazole + ATP + Bicarbonate -> 5-phosphoribosyl-5-carboxyaminoimidazole + ADP + H+ + Phosphate  (cytosol)
   Genes: c_000000598062_2

10. Phosphoribosylaminoimidazole carboxylase (mutase rxn) (AIRC3), EC 5.4.99.18
   5-amino-1-(5-phospho-D-ribosyl)imidazole-4-carboxylate <-> 5-phosphoribosyl-5-carboxyaminoimidazole  (cytosol)
   Genes: c_000000598062_2

11. Aspartate carbamoyltransferase (ASPCT), EC 2.1.3.2
   L-Aspartate + Carbamoyl phosphate -> N-Carbamoyl-L-aspartate + H+ + Phosphate  (cytosol)
   Genes: c_000000691521_1

12. Dihydroorotase (DHORTS), EC 3.5.2.3
   (S)-Dihydroorotate + H2O <-> N-Carbamoyl-L-aspartate + H+  (cytosol)
   Genes: c_000001367851_1

13. CTP synthase (glutamine) (CTPS2), EC 6.3.4.2
   ATP + L-Glutamine + H2O + UTP -> ADP + CTP + L-Glutamate + 2 H+ + Phosphate  (cytosol)
   Genes: c_000000099257_8

14. Dihydoorotic acid dehydrogenase (quinone8) (DHORD2)
   (S)-Dihydroorotate + Ubiquinone-8 -> Orotate + Ubiquinol-8  (cytosol)
   Genes: c_000000486862_1

15. Orotate phosphoribosyltransferase (ORPT), EC 2.4.2.10
   Orotidine 5'-phosphate + Diphosphate <-> Orotate + 5-Phospho-alpha-D-ribose 1-diphosphate  (cytosol)
   Genes: c_000000423112_3

16. Glutamine phosphoribosyldiphosphate amidotransferase (GLUPRT), EC 2.4.2.14
   L-Glutamine + H2O + 5-Phospho-alpha-D-ribose 1-diphosphate -> L-Glutamate + Diphosphate + 5-Phospho-beta-D-ribosylamine  (cytosol)
   Genes: c_000000289413_1

17. Phosphoribosylglycinamide synthase (PRAGSr), EC 6.3.4.13
   ATP + Glycine + 5-Phospho-beta-D-ribosylamine <-> ADP + N1-(5-Phospho-D-ribosyl)glycinamide + H+ + Phosphate  (cytosol)
   Genes: c_000000334987_3 or c_000000398281_2

18. Dihydroorotic acid (menaquinone-8) (DHORD5)
   (S)-Dihydroorotate + Menaquinone 8 -> Menaquinol 8 + Orotate  (cytosol)
   Genes: c_000000423112_2 or (c_000000423112_1 and c_000000423112_2)

19. Dihydoorotic acid dehydrogenase  irreversible (DHORDi), EC 1.3.99.11
   (S)-Dihydroorotate + O2 -> Hydrogen peroxide + Orotate  (cytosol)
   Genes: c_000000423112_1 and c_000000423112_2

20. IMP dehydrogenase (IMPD), EC 1.1.1.205
   H2O + IMP + Nicotinamide adenine dinucleotide -> H+ + Nicotinamide adenine dinucleotide - reduced + Xanthosine 5'-phosphate  (cytosol)
   Genes: c_000000029968_13 or c_000000101121_11 or c_000000303095_7 or c_000001284332_3 or c_000001317451_2

21. GMP synthase (GMPS), EC 6.3.5.2
   ATP + Ammonium + Xanthosine 5'-phosphate -> AMP + GMP + 2 H+ + Diphosphate  (cytosol)
   Genes: c_000000126565_5

22. Guanylate kinase  GMPdATP (GK2), EC 2.7.4.8
   DATP + GMP <-> DADP + GDP  (cytosol)
   Genes: c_000000190304_3

23. GMP synthase (GMPS2), EC 6.3.5.2
   ATP + L-Glutamine + H2O + Xanthosine 5'-phosphate -> AMP + L-Glutamate + GMP + 2 H+ + Diphosphate  (cytosol)
   Genes: c_000000126565_5

24. Orotidine-5'-phosphate decarboxylase (OMPDC), EC 4.1.1.23
   H+ + Orotidine 5'-phosphate -> CO2 + UMP  (cytosol)
   Genes: c_000001367851_2

25. Phosphoribosylaminoimidazolesuccinocarboxamide synthase (PRASCSi), EC 6.3.2.6
   5-amino-1-(5-phospho-D-ribosyl)imidazole-4-carboxylate + L-Aspartate + ATP -> (S)-2-[5-Amino-1-(5-phospho-D-ribosyl)imidazole-4-carboxamido]succinate + ADP + H+ + Phosphate  (cytosol)
   Genes: c_000000278526_4 or c_000001083719_3

26. Pseudouridine kinase (PSURIK)
   ATP + Pseudouridine -> ADP + H+ + Pseudouridine 5 phosphate  (cytosol)
   Genes: c_000000213349_5

27. YUMP synthetase (YUMPS)
   Alpha-D-Ribose 5-phosphate + Uracil <-> H2O + Pseudouridine 5 phosphate  (cytosol)
   Genes: c_000000079724_6 or c_000000213349_4 or (c_000000280669_5 and c_000001152105_2)

Genes: c_000000262104_3, c_000000278526_3, c_000000398281_1, c_000000261226_2, c_000000598062_2, c_000000691521_1, c_000000099257_8, c_000000486862_1, c_000000423112_2, c_000000423112_1, c_000001367851_1, c_000000261226_3, c_000000190304_3, c_000000289413_1, c_000000126565_5, c_000000029968_13, c_000000101121_11, c_000000303095_7, c_000001284332_3, c_000001317451_2, c_000001367851_2, c_000000423112_3, c_000000334987_3, c_000000398281_2, c_000000261226_4, c_000000278526_4, c_000001083719_3, c_000001083719_1, c_000000213349_5, c_000000079724_6, c_000000213349_4, c_000000280669_5, c_000001152105_2